One subsystem of Lactobacillus brevis strain TMW 1.2113 (Tjmoutinho/Lactobacillus), a genome-scale metabolic model of Levilactobacillus brevis: 3 reactions and 4 genes.
The model file names no subsystems; reactions are grouped by the subsystem or pathway that their identifiers have in BiGG, VMH, KEGG or MetaCyc, so a group may be only a fragment of its pathway.

1. N-Acetyl-beta-alanine amidohydrolase, EC 3.5.1.21
   H2O + N-Acetyl-beta-alanine <=> Acetate + beta-Alanine  (cytosol)
   Genes: 1580__SBML_DOTvSBML_DOT__peg_._2070

2. 3-aminopropanal:NAD+ oxidoreductase, EC 1.2.1.-, 1.2.1.19, 1.2.1.3
   NADH + 2 H+ + beta-Alanine <=> H2O + NAD + 3-Aminopropanal  (cytosol)
   Genes: 1580__SBML_DOTvSBML_DOT__peg_._2566

3. L-aspartate 1-carboxy-lyase (beta-alanine-forming), EC 4.1.1.11, 4.1.1.15
   L-Aspartate + H+ => CO2 + beta-Alanine  (cytosol)
   Genes: 1580__SBML_DOTvSBML_DOT__peg_._111 or 1580__SBML_DOTvSBML_DOT__peg_._584

Genes: 1580__SBML_DOTvSBML_DOT__peg_._2070, 1580__SBML_DOTvSBML_DOT__peg_._111, 1580__SBML_DOTvSBML_DOT__peg_._584, 1580__SBML_DOTvSBML_DOT__peg_._2566

Subsystem: beta-Alanine metabolism